AGORA2 Enterococcus faecium UAA723: Glutamate metabolism
Organism: Enterococcus faecium UAA723
6 reactions and 6 genes.

reaction | equation | compartment | EC | gene rule | PMID
GLUR: glutamate racemase | D-Glutamate <=> L-glutamate | cytosol | 5.1.1.3 | 1157461.3.2117.peg | -
ALATA_L: L-Alanine Transaminase | 2-Oxoglutarate + L-alanine <=> L-glutamate + Pyruvate | cytosol | 2.6.1.2 | 1157461.3.2230.peg | -
GLNS: Glutamine Synthetase | ATP + L-glutamate + Ammonium => ADP + L-glutamine + proton + hydrogenphosphate | cytosol | 6.3.1.2 | 1157461.3.1401_18.peg | -
GLUN: glutaminase | L-glutamine + Water => L-glutamate + Ammonium | cytosol | 1.4.1.13, 1.4.7.1, 3.5.1.2, 3.5.1.38, 4.3.3.6, 6.3.4.2, 6.3.5.2, 6.3.5.4, 6.3.5.5 | 1157461.3.1939.peg | -
GLUDC: Glutamate Decarboxylase | L-glutamate + proton => 4-Aminobutanoate + Carbon dioxide | cytosol | 4.1.1.15 | SKG_RS04840 | -
GLUDy: glutamate dehydrogenase (NADP) | L-glutamate + Water + Nicotinamide adenine dinucleotide phosphate <=> 2-Oxoglutarate + proton + Nicotinamide adenine dinucleotide phosphate - reduced + Ammonium | cytosol | 1.4.1.4 | 1157461.3.1627_8.peg | -